Transport, solvent extrusion in an organism or community that the file does not name
Subsystem of SRR9206332.asm1 (Gibbons-Lab/2021_microbiome_course_data), a genome-scale metabolic model of an organism or community that the file does not name. It holds 16 reactions and 7 genes.
The model file names no subsystems; reactions are grouped by the subsystem or pathway that their identifiers have in BiGG, VMH, KEGG or MetaCyc, so a group may be only a fragment of its pathway.

1. Ampicilin  transport out via proton antiport TtgABC system  cytoplasmexternal
   Ampicillin [cytosol] + H+ [periplasm] => Ampicillin [extracellular space] + H+ [cytosol]
   Genes: k141_60_28 or (k141_34_45 and k141_42_71 and k141_61_133)

2. Ampicilin  transport out via proton antiport TtgABC system  periplasmexternal
   Ampicillin [periplasm] + H+ [periplasm] => Ampicillin [extracellular space] + H+ [cytosol]
   Genes: k141_60_28 or (k141_34_45 and k141_42_71 and k141_61_133)

3. Chloramphenicol extrusion
   Chloramphenicol [cytosol] + H+ [periplasm] => Chloramphenicol [extracellular space] + H+ [cytosol]
   Genes: k141_60_28 or (k141_34_45 and k141_42_71 and k141_61_133)

4. Chloramphenicol extrusion via ABC system
   ATP [cytosol] + Chloramphenicol [cytosol] + H2O [cytosol] => ADP [cytosol] + Chloramphenicol [extracellular space] + H+ [cytosol] + Phosphate [cytosol]
   Genes: k141_29_114

5. Formaldehyde extrusion pump
   Formaldehyde [cytosol] + H+ [periplasm] => Formaldehyde [extracellular space] + H+ [cytosol]
   Genes: k141_34_47 and k141_42_71

6. Formaldehyde extrusion  pp
   Formaldehyde [cytosol] + H+ [periplasm] => Formaldehyde [periplasm] + H+ [cytosol]
   Genes: k141_60_73

7. Indole transport out via proton antiport  cytosolexternal
   H+ [periplasm] + Indole [cytosol] => H+ [cytosol] + Indole [extracellular space]
   Genes: k141_60_28 or (k141_34_45 and k141_42_71 and k141_61_133)

8. Indole transport out via proton antiport  periplasmexternal
   H+ [periplasm] + Indole [periplasm] => H+ [cytosol] + Indole [extracellular space]
   Genes: k141_60_28 or (k141_34_45 and k141_42_71 and k141_61_133)

9. M xylene  transport out via proton antiport  cytosolexternal
   H+ [periplasm] + M-Xylene [cytosol] => H+ [cytosol] + M-Xylene [extracellular space]
   Genes: k141_60_28 or (k141_34_45 and k141_42_71 and k141_61_133)

10. M xylene transport out via proton antiport  periplasmexternal
   H+ [periplasm] + M-Xylene [periplasm] => H+ [cytosol] + M-Xylene [extracellular space]
   Genes: k141_60_28 or (k141_34_45 and k141_42_71 and k141_61_133)

11. Phenylethanol extrusiont via ABC system
   ATP [cytosol] + H2O [cytosol] + Phenylethyl alcohol [cytosol] => ADP [cytosol] + H+ [cytosol] + Phenylethyl alcohol [extracellular space] + Phosphate [cytosol]
   Genes: k141_29_114

12. P xylene  transport out via proton antiport  cytosolexternal
   H+ [periplasm] + P-methyltoluene [cytosol] => H+ [cytosol] + P-methyltoluene [extracellular space]
   Genes: k141_60_28 or (k141_34_45 and k141_42_71 and k141_61_133)

13. P xylene transport out via proton antiport  periplasmexternal
   H+ [periplasm] + P-methyltoluene [periplasm] => H+ [cytosol] + P-methyltoluene [extracellular space]
   Genes: k141_60_28 or (k141_34_45 and k141_42_71 and k141_61_133)

14. Toluene  transport out via proton antiport  cytosolexternal
   H+ [periplasm] + Toluene [cytosol] => H+ [cytosol] + Toluene [extracellular space]
   Genes: k141_60_28 or (k141_34_45 and k141_42_71 and k141_61_133)

15. Toluene transport out via proton antiport  periplasmexternal
   H+ [periplasm] + Toluene [periplasm] => H+ [cytosol] + Toluene [extracellular space]
   Genes: k141_60_28 or (k141_34_45 and k141_42_71 and k141_61_133)

16. Tetracycline transport via TtgABC  system
   H+ [periplasm] + Tetracycline [cytosol] => H+ [cytosol] + Tetracycline [extracellular space]
   Genes: k141_60_28 or (k141_34_45 and k141_42_71 and k141_61_133)

Genes: k141_60_28, k141_34_45, k141_42_71, k141_61_133, k141_29_114, k141_34_47, k141_60_73